# Lysine degradation - Bacillus sp. DU-106
KEGG pathway bacd00310
Organism: Bacillus sp. DU-106 (Prokaryotes > Bacteria > Bacilli > Bacillus)
Genes are placed on KEGG's reference pathway by orthology. The organism may not use every step.
Only part of this genome's gene assignments is listed here.
Class: Metabolism > Amino acid metabolism

Reactions:
* Enzyme N6-(dihydrolipoyl)lysine => Enzyme N6-(lipoyl)lysine. Enzyme N6-(dihydrolipoyl)lysine + NAD+ <=> Enzyme N6-(lipoyl)lysine + NADH + H+ (R07618, EC 1.8.1.4). Catalysed by dihydrolipoyl dehydrogenase: lpdA (C3Y97_13805), lpdA (C3Y97_20580), lpdA (C3Y97_21595).
* L-Lysine <=> (3S)-3,6-Diaminohexanoate (R00461, EC 5.4.3.2). Catalysed by lysine 2,3-aminomutase: ablA (C3Y97_11260).
